Glycolysis/gluconeogenesis in Streptococcus pneumoniae SPN061370
Subsystem of AGORA2 Streptococcus pneumoniae SPN061370, a genome-scale metabolic model of Streptococcus pneumoniae SPN061370, version 2.01. It holds 30 reactions and 30 genes.

1. 6-phospho-beta-glucosidase, EC 3.2.1.86
   H2O + Salicin 6-phosphate => 2-(Hydroxymethyl)phenol + D-Glucose 6-phosphate  (cytosol)
   Genes: SPN061370_RS05315 or SPN061370_RS03665 or SPN061370_RS09190
   MetaNetX MNXR68225

2. alpha-D-Glucose 6-phosphate ketol-isomerase, EC 5.3.1.9
   D-Glucose 6-phosphate <=> beta-D-glucose 6-phosphate  (cytosol)
   Genes: SPN061370_RS06580
   MetaNetX MNXR69084

3. beta-D-Glucose 6-phosphate ketol-isomerase, EC 5.3.1.9
   beta-D-glucose 6-phosphate <=> D-Fructose 6-phosphate  (cytosol)
   Genes: SPN061370_RS06580
   MetaNetX MNXR82946

4. Phosphofructokinase, EC 2.7.1.11
   ATP + D-Fructose 6-phosphate => ADP + D-Fructose 1,6-bisphosphate + H+  (cytosol)
   Genes: 869801.3.1399_22.peg
   MetaNetX MNXR102507

5. Fructose-Bisphosphate Aldolase, EC 4.1.2.13
   D-Fructose 1,6-bisphosphate <=> Dihydroxyacetone phosphate + Glyceraldehyde 3-phosphate  (cytosol)
   Genes: 869801.3.684_5.peg
   Rhea 14732; KEGG R01068; MetaNetX MNXR99459

6. Triose-Phosphate Isomerase, EC 5.3.1.1
   Dihydroxyacetone phosphate <=> Glyceraldehyde 3-phosphate  (cytosol)
   Genes: 869801.3.398_45.peg
   KEGG R01015; MetaNetX MNXR104918

7. glyceraldehyde-3-phosphate dehydrogenase (NADP+) irreversible
   Glyceraldehyde 3-phosphate + H2O + NADP+ => 3-Phospho-D-glycerate + 2 H+ + NADPH  (cytosol)
   Genes: SPN061370_RS09845

8. Phosphoglycerate Kinase, EC 2.7.2.3
   3-Phospho-D-glycerate + ATP <=> 3-Phospho-D-glyceroyl phosphate + ADP  (cytosol)
   Genes: 869801.3.1732_30.peg
   Rhea 14804; KEGG R01512; MetaNetX MNXR102538

9. Glyceraldehyde-3-Phosphate Dehydrogenase, EC 1.2.1.12, 1.2.1.59
   Glyceraldehyde 3-phosphate + NAD+ + phosphate <=> 3-Phospho-D-glyceroyl phosphate + H+ + NADH  (cytosol)
   Rhea 10303; KEGG R01061; MetaNetX MNXR100040

10. D-Glyceraldehyde-3-phosphate:NADP+ oxidoreductase(phosphorylating), EC 1.2.1.13, 1.2.1.59
   Glyceraldehyde 3-phosphate + NADP+ + phosphate <=> 3-Phospho-D-glyceroyl phosphate + H+ + NADPH  (cytosol)
   Genes: 869801.3.1922_12.peg
   MetaNetX MNXR50925

11. Phosphoglycerate Mutase, EC 5.4.2.1, 5.4.2.11, 5.4.2.12
   D-Glycerate 2-phosphate <=> 3-Phospho-D-glycerate  (cytosol)
   Genes: 869801.3.1448_33.peg
   Rhea 15904; KEGG R01518; MetaNetX MNXR102547

12. Glucose-6-Phosphate Isomerase, EC 5.3.1.9
   D-Glucose 6-phosphate <=> D-Fructose 6-phosphate  (cytosol)
   Genes: 869801.3.1258_27.peg
   MetaNetX MNXR102535

13. Phosphoglucomutase, EC 5.4.2.2, 5.4.2.5, 5.4.2.8
   D-Glucose 1-phosphate <=> D-Glucose 6-phosphate  (cytosol)
   Genes: SPN061370_RS11595
   KEGG R08639; MetaNetX MNXR102548

14. Salicin 6 phosphate glucohydrolase, EC 3.2.1.86
   H2O + Salicin 6-phosphate => 2-(Hydroxymethyl)phenol + beta-D-glucose 6-phosphate  (cytosol)
   Genes: SPN061370_RS03665 or SPN061370_RS09190 or SPN061370_RS05315
   MetaNetX MNXR54928

15. Arbutin 6-phosphate glucohydrolase, EC 3.2.1.86
   Arbutin 6-phosphate + H2O => D-Glucose 6-phosphate + Hydroquinone  (cytosol)
   Genes: SPN061370_RS05315 or SPN061370_RS03665 or SPN061370_RS09190
   MetaNetX MNXR80352

16. Arbutin 6-phosphate glucohydrolase, EC 3.2.1.86
   Arbutin 6-phosphate + H2O => beta-D-glucose 6-phosphate + Hydroquinone  (cytosol)
   Genes: SPN061370_RS09190 or SPN061370_RS03665 or SPN061370_RS05315
   MetaNetX MNXR79708

17. Acetyl Coenzyme A Synthetase, EC 6.2.1.1
   Acetate + ATP + CoA => Acetyl-CoA + AMP + Diphosphate  (cytosol)
   Rhea 23179; KEGG R00235; MetaNetX MNXR95413

18. pyruvate dehydrogenase (dihydrolipoamide) reversible, EC 2.3.1.12
   S-Acetyldihydrolipoamide + CoA <=> Acetyl-CoA + dihydrolipoamide  (cytosol)
   Genes: SPN061370_RS10045
   MetaNetX MNXR55828

19. pyruvate dehydrogenase (dihydrolipoamide dehydrogenase), EC 1.8.1.4
   dihydrolipoamide + NAD+ => H+ + lipoamide + NADH  (cytosol)
   Genes: SPN061370_RS10040 or SPN061370_RS02310
   MetaNetX MNXR55548

20. alcohol dehydrogenase (ethanol), EC 1.1.1.1, 1.1.1.71
   Ethanol + NAD+ <=> Acetaldehyde + H+ + NADH  (cytosol)
   Genes: SPN061370_RS03545 or SPN061370_RS05700 or SPN061370_RS02010
   Rhea 25293; KEGG R00754; MetaNetX MNXR95725

21. 6-phospho-beta-glucosidase, EC 3.2.1.86
   6-Phospho-beta-D-glucosyl-(1,4)-D-glucose + H2O => D-Glucose 6-phosphate + D-glucose  (cytosol)
   Genes: SPN061370_RS05315 or SPN061370_RS09190 or SPN061370_RS03665
   MetaNetX MNXR93692

22. aldose 1-epimerase (glucose), reversible, EC 5.1.3.3
   beta D-glucose <=> D-glucose  (cytosol)
   Genes: SPN061370_RS01080
   MetaNetX MNXR93728

23. Hexokinase (D-Glucose:ATP), EC 2.7.1.1, 2.7.1.2
   ATP + D-glucose => ADP + D-Glucose 6-phosphate + H+  (cytosol)
   Genes: SPN061370_RS05020 or SPN061370_RS00495
   Rhea 17828; KEGG R00299; MetaNetX MNXR100612

24. Enolase, EC 4.2.1.11
   D-Glycerate 2-phosphate <=> H2O + Phosphoenolpyruvate  (cytosol)
   Genes: 869801.3.1931_3.peg
   Rhea 10167; KEGG R00658; MetaNetX MNXR97932

25. Pyruvate Kinase, EC 2.7.1.40
   ADP + H+ + Phosphoenolpyruvate => ATP + Pyruvate  (cytosol)
   Genes: 869801.3.1400_36.peg
   Rhea 18160; KEGG R00200; MetaNetX MNXR103371

26. L-Lactate Dehydrogenase, EC 1.1.1.27
   L-lactate + NAD+ <=> H+ + NADH + Pyruvate  (cytosol)
   Genes: SPN061370_RS10305
   Rhea 23447; KEGG R00703; MetaNetX MNXR101040

27. fructose-1-phosphate kinase, EC 2.7.1.56
   ATP + D-Fructose 1-phosphate => ADP + D-Fructose 1,6-bisphosphate + H+  (cytosol)
   Genes: SPN061370_RS10170 and SPN061370_RS07050
   MetaNetX MNXR2301

28. glucose-1-phosphate adenylyltransferase, EC 2.7.7.27
   ATP + D-Glucose 1-phosphate + H+ => ADP alpha-D-glucoside(2-) + Diphosphate  (cytosol)
   Genes: SPN061370_RS09860 and SPN061370_RS09855
   MetaNetX MNXR33815

29. ATPD-glucose 6-phosphotransferase, EC 2.7.1.1
   ATP + beta D-glucose => ADP + beta-D-glucose 6-phosphate + H+  (cytosol)
   Genes: SPN061370_RS05020 or SPN061370_RS00495
   MetaNetX MNXR5673

30. Phosphofructokinase, EC 2.7.1.11
   ATP + D-Tagatose 6-phosphate => ADP + H+ + D-Tagatose 1,6-biphosphate  (cytosol)
   Genes: (SPN061370_RS10170 and SPN061370_RS07050) or SPN061370_RS07295
   MetaNetX MNXR4173